Pathway: Biosynthesis of amino acids - Ancylobacter sp. TS-1
KEGG pathway anc01230
Organism: Ancylobacter sp. TS-1 (Prokaryotes > Bacteria > Alphaproteobacteria > Ancylobacter)
The steps and any description are KEGG's general ones. This genome's genes are matched to them by orthology.
Class: Pathway map

This map presents a modular architecture of the biosynthesis pathways of twenty amino acids, which may be viewed as consisting of the core part and its extensions. The core part is the KEGG module for conversion of three-carbon compounds from glyceraldehyde-3P to pyruvate, together with the pathways around serine and glycine. This KEGG module is the most conserved one in the KEGG MODULE database and is found in almost all the completely sequenced genomes. The extensions are the pathways containing the reaction modules RM001, RM033, RM032, and RM002 for biosynthesis of branched-chain amino acids (left) and basic amino acids (bottom), and the pathways for biosynthesis of histidine and aromatic amino acids (top right). It is interesting to note that the so-called essential amino acids that cannot be synthesized in human and other organisms generally appear in these extensions. Furthermore, the bottom extension of basic amino acids appears to be most divergent containing multiple pathways for lysine biosynthesis and multiple gene sets for arginine biosynthesis.

Valine/isoleucine biosynthesis, pyruvate => valine / 2-oxobutanoate => isoleucine (module M00019, complete in this genome):
Step 1: Pyruvate => (S)-2-Acetolactate. (S)-2-Acetolactate + CO2 <=> 2 Pyruvate (R00226, EC 2.2.1.6). Catalysed by acetolactate synthase I/II/III large subunit: GBB76_16495, GBB76_18570; acetolactate synthase I/III small subunit: ilvN (GBB76_16500).
Step 2: (S)-2-Acetolactate <=> 3-Hydroxy-3-methyl-2-oxobutanoic acid (R05071, EC 1.1.1.86). Catalysed by ketol-acid reductoisomerase: ilvC (GBB76_16515).
Step 3: 3-Hydroxy-3-methyl-2-oxobutanoic acid => (R)-2,3-Dihydroxy-3-methylbutanoate. (R)-2,3-Dihydroxy-3-methylbutanoate + NADP+ <=> 3-Hydroxy-3-methyl-2-oxobutanoic acid + NADPH + H+ (R04440, EC 1.1.1.86). Catalysed by ketol-acid reductoisomerase: ilvC.
* Alternative to steps 2-3: (S)-2-Acetolactate => (R)-2,3-Dihydroxy-3-methylbutanoate. (R)-2,3-Dihydroxy-3-methylbutanoate + NADP+ <=> (S)-2-Acetolactate + NADPH + H+ (R04439, EC 1.1.1.86). Catalysed by ketol-acid reductoisomerase: ilvC.
Step 4: (R)-2,3-Dihydroxy-3-methylbutanoate => 3-Methyl-2-oxobutanoic acid. (R)-2,3-Dihydroxy-3-methylbutanoate <=> 3-Methyl-2-oxobutanoic acid + H2O (R04441, EC 4.2.1.9). Catalysed by dihydroxy-acid dehydratase: ilvD (GBB76_05065), ilvD (GBB76_06765).
Step 5: 3-Methyl-2-oxobutanoic acid <=> L-Valine. L-Valine + 2-Oxoglutarate <=> 3-Methyl-2-oxobutanoic acid + L-Glutamate (R01214, EC 2.6.1.42). Catalysed by branched-chain amino acid aminotransferase: GBB76_00315, GBB76_06290, GBB76_07020.
Step 6: New starting compound: 2-Oxobutanoate => (S)-2-Aceto-2-hydroxybutanoate. Pyruvate + 2-Oxobutanoate <=> (S)-2-Aceto-2-hydroxybutanoate + CO2 (R08648, EC 2.2.1.6). Catalysed by acetolactate synthase I/II/III large subunit: GBB76_16495, GBB76_18570; acetolactate synthase I/III small subunit: ilvN.
Step 7: (S)-2-Aceto-2-hydroxybutanoate <=> (R)-3-Hydroxy-3-methyl-2-oxopentanoate (R05069, EC 1.1.1.86). Catalysed by ketol-acid reductoisomerase: ilvC.
Step 8: (R)-3-Hydroxy-3-methyl-2-oxopentanoate => (R)-2,3-Dihydroxy-3-methylpentanoate. (R)-2,3-Dihydroxy-3-methylpentanoate + NADP+ <=> (R)-3-Hydroxy-3-methyl-2-oxopentanoate + NADPH + H+ (R05068, EC 1.1.1.86). Catalysed by ketol-acid reductoisomerase: ilvC.
Step 9: (R)-2,3-Dihydroxy-3-methylpentanoate => (S)-3-Methyl-2-oxopentanoic acid. (R)-2,3-Dihydroxy-3-methylpentanoate <=> (S)-3-Methyl-2-oxopentanoic acid + H2O (R05070, EC 4.2.1.9). Catalysed by dihydroxy-acid dehydratase: ilvD.
Step 10: (S)-3-Methyl-2-oxopentanoic acid <=> L-Isoleucine. L-Isoleucine + 2-Oxoglutarate <=> (S)-3-Methyl-2-oxopentanoic acid + L-Glutamate (R02199, EC 2.6.1.42). Catalysed by branched-chain amino acid aminotransferase: GBB76_00315, GBB76_06290, GBB76_07020.

Lysine biosynthesis, succinyl-DAP pathway, aspartate => lysine (module M00016, complete in this genome):
Step 1: L-Aspartate => 4-Phospho-L-aspartate. ATP + L-Aspartate <=> ADP + 4-Phospho-L-aspartate (R00480, EC 2.7.2.4). Catalysed by aspartate kinase: GBB76_08190.
Step 2: 4-Phospho-L-aspartate => L-Aspartate 4-semialdehyde. L-Aspartate 4-semialdehyde + Orthophosphate + NADP+ <=> 4-Phospho-L-aspartate + NADPH + H+ (R02291, EC 1.2.1.11). Catalysed by aspartate-semialdehyde dehydrogenase: GBB76_08660.
Step 3: L-Aspartate 4-semialdehyde => (2S,4S)-4-Hydroxy-2,3,4,5-tetrahydrodipicolinate. L-Aspartate 4-semialdehyde + Pyruvate <=> (2S,4S)-4-Hydroxy-2,3,4,5-tetrahydrodipicolinate + H2O (R10147, EC 4.3.3.7). Catalysed by 4-hydroxy-tetrahydrodipicolinate synthase: GBB76_03560, GBB76_06230.
Step 4: (2S,4S)-4-Hydroxy-2,3,4,5-tetrahydrodipicolinate => 2,3,4,5-Tetrahydrodipicolinate. 2,3,4,5-Tetrahydrodipicolinate + NAD+ + H2O <=> (2S,4S)-4-Hydroxy-2,3,4,5-tetrahydrodipicolinate + NADH + H+ (R04198, EC 1.17.1.8). Catalysed by 4-hydroxy-tetrahydrodipicolinate reductase: dapB (GBB76_09705), GBB76_16490. Alternatively: 2,3,4,5-Tetrahydrodipicolinate + NADP+ + H2O <=> (2S,4S)-4-Hydroxy-2,3,4,5-tetrahydrodipicolinate + NADPH + H+ (R04199, EC 1.17.1.8). Catalysed by 4-hydroxy-tetrahydrodipicolinate reductase: dapB, GBB76_16490.
Step 5: 2,3,4,5-Tetrahydrodipicolinate => N-Succinyl-2-L-amino-6-oxoheptanedioate. Succinyl-CoA + 2,3,4,5-Tetrahydrodipicolinate + H2O <=> CoA + N-Succinyl-2-L-amino-6-oxoheptanedioate (R04365, EC 2.3.1.117). Catalysed by 2,3,4,5-tetrahydropyridine-2,6-dicarboxylate N-succinyltransferase: dapD (GBB76_13890).
Step 6: N-Succinyl-2-L-amino-6-oxoheptanedioate => N-Succinyl-LL-2,6-diaminoheptanedioate. N-Succinyl-LL-2,6-diaminoheptanedioate + 2-Oxoglutarate <=> N-Succinyl-2-L-amino-6-oxoheptanedioate + L-Glutamate (R04475, EC 2.6.1.17). Catalysed by acetylornithine/N-succinyldiaminopimelate aminotransferase: GBB76_15155; N-succinyldiaminopimelate aminotransferase: GBB76_02465, GBB76_11200.
Step 7: N-Succinyl-LL-2,6-diaminoheptanedioate => LL-2,6-Diaminoheptanedioate. N-Succinyl-LL-2,6-diaminoheptanedioate + H2O <=> Succinate + LL-2,6-Diaminoheptanedioate (R02734, EC 3.5.1.18). Catalysed by succinyl-diaminopimelate desuccinylase: GBB76_04010, dapE (GBB76_13895).
Step 8: LL-2,6-Diaminoheptanedioate <=> meso-2,6-Diaminoheptanedioate (R02735, EC 5.1.1.7). Catalysed by diaminopimelate epimerase: GBB76_10850.
Step 9: meso-2,6-Diaminoheptanedioate => L-Lysine. meso-2,6-Diaminoheptanedioate <=> L-Lysine + CO2 (R00451, EC 4.1.1.20). Catalysed by diaminopimelate decarboxylase: lysA (GBB76_11175).

Methionine biosynthesis, aspartate => homoserine => methionine (module M00017, complete in this genome):
Step 1: L-Aspartate => 4-Phospho-L-aspartate. Reaction R00480 (GBB76_08190), as in step 1 of module M00016.
Step 2: 4-Phospho-L-aspartate => L-Aspartate 4-semialdehyde. Reaction R02291 (GBB76_08660), as in step 2 of module M00016.
Step 3: L-Aspartate 4-semialdehyde => L-Homoserine. L-Homoserine + NAD+ <=> L-Aspartate 4-semialdehyde + NADH + H+ (R01773, EC 1.1.1.3). Catalysed by homoserine dehydrogenase: GBB76_02390. Alternatively: L-Homoserine + NADP+ <=> L-Aspartate 4-semialdehyde + NADPH + H+ (R01775, EC 1.1.1.3). Catalysed by homoserine dehydrogenase: GBB76_02390.
Step 4: L-Homoserine => O-Succinyl-L-homoserine. Succinyl-CoA + L-Homoserine <=> CoA + O-Succinyl-L-homoserine (R01777, EC 2.3.1.46). Catalysed by homoserine O-acetyltransferase/O-succinyltransferase: GBB76_11455.
Step 5: O-Succinyl-L-homoserine => L-Cystathionine. O-Succinyl-L-homoserine + L-Cysteine <=> L-Cystathionine + Succinate (R03260, EC 2.5.1.48). Catalysed by cystathionine gamma-synthase: GBB76_15965.
Step 6: From the product of step 3: L-Homoserine => O-Phospho-L-homoserine. ATP + L-Homoserine <=> ADP + O-Phospho-L-homoserine (R01771, EC 2.7.1.39). Catalysed by homoserine kinase type II: GBB76_09350.
Step 7: O-Phospho-L-homoserine => L-Cystathionine. Reaction R13363. No gene is listed for this step.
Step 8: L-Cystathionine => L-Homocysteine. L-Cystathionine + H2O <=> L-Homocysteine + Ammonia + Pyruvate (R01286, EC 4.4.1.13). Catalysed by cysteine-S-conjugate beta-lyase: metC (GBB76_02535).
Step 9: L-Homocysteine => L-Methionine. 5-Methyltetrahydrofolate + L-Homocysteine <=> Tetrahydrofolate + L-Methionine (R00946, EC 2.1.1.13). Catalysed by 5-methyltetrahydrofolate--homocysteine methyltransferase: metH (GBB76_06455).

Histidine biosynthesis, PRPP => histidine (module M00026, complete in this genome):
Step 1: 5-Phospho-alpha-D-ribose 1-diphosphate => 1-(5-Phospho-D-ribosyl)-ATP. 1-(5-Phospho-D-ribosyl)-ATP + Diphosphate <=> ATP + 5-Phospho-alpha-D-ribose 1-diphosphate (R01071, EC 2.4.2.17). Catalysed by ATP phosphoribosyltransferase: GBB76_14990; ATP phosphoribosyltransferase regulatory subunit: GBB76_14985.
Step 2: 1-(5-Phospho-D-ribosyl)-ATP => Phosphoribosyl-AMP. 1-(5-Phospho-D-ribosyl)-ATP + H2O <=> Phosphoribosyl-AMP + Diphosphate (R04035, EC 3.6.1.31). Catalysed by phosphoribosyl-ATP pyrophosphohydrolase: hisE (GBB76_10530), GBB76_12930.
Step 3: Phosphoribosyl-AMP => 5-(5-Phospho-D-ribosylaminoformimino)-1-(5-phosphoribosyl)-imidazole-4-carboxamide. Phosphoribosyl-AMP + H2O <=> 5-(5-Phospho-D-ribosylaminoformimino)-1-(5-phosphoribosyl)-imidazole-4-carboxamide (R04037, EC 3.5.4.19). Catalysed by phosphoribosyl-AMP cyclohydrolase: hisI (GBB76_05180).
Step 4: 5-(5-Phospho-D-ribosylaminoformimino)-1-(5-phosphoribosyl)-imidazole-4-carboxamide <=> N-(5'-Phospho-D-1'-ribulosylformimino)-5-amino-1-(5''-phospho-D-ribosyl)-4-imidazolecarboxamide (R04640, EC 5.3.1.16). Catalysed by phosphoribosylformimino-5-aminoimidazole carboxamide ribotide isomerase: GBB76_00735, hisA (GBB76_12920).
Step 5: N-(5'-Phospho-D-1'-ribulosylformimino)-5-amino-1-(5''-phospho-D-ribosyl)-4-imidazolecarboxamide => D-erythro-1-(Imidazol-4-yl)glycerol 3-phosphate. N-(5'-Phospho-D-1'-ribulosylformimino)-5-amino-1-(5''-phospho-D-ribosyl)-4-imidazolecarboxamide + L-Glutamine <=> D-erythro-1-(Imidazol-4-yl)glycerol 3-phosphate + 1-(5'-Phosphoribosyl)-5-amino-4-imidazolecarboxamide + L-Glutamate (R04558, EC 4.3.2.10). Catalysed by imidazole glycerol-phosphate synthase subunit HisF: hisF (GBB76_09975), hisF (GBB76_12925); imidazole glycerol-phosphate synthase subunit HisH: hisH (GBB76_09970), hisH (GBB76_12915).
Step 6: D-erythro-1-(Imidazol-4-yl)glycerol 3-phosphate => 3-(Imidazol-4-yl)-2-oxopropyl phosphate. D-erythro-1-(Imidazol-4-yl)glycerol 3-phosphate <=> 3-(Imidazol-4-yl)-2-oxopropyl phosphate + H2O (R03457, EC 4.2.1.19). Catalysed by imidazoleglycerol-phosphate dehydratase: hisB (GBB76_12905).
Step 7: 3-(Imidazol-4-yl)-2-oxopropyl phosphate => L-Histidinol phosphate. L-Histidinol phosphate + 2-Oxoglutarate <=> 3-(Imidazol-4-yl)-2-oxopropyl phosphate + L-Glutamate (R03243, EC 2.6.1.9). Catalysed by histidinol-phosphate aminotransferase: GBB76_11445.
Step 8: L-Histidinol phosphate => L-Histidinol. L-Histidinol phosphate + H2O <=> L-Histidinol + Orthophosphate (R03013, EC 3.1.3.15). Catalysed by histidinol-phosphatase: hisN (GBB76_08130).
Step 9: L-Histidinol => L-Histidinal. L-Histidinol + NAD+ <=> L-Histidinal + NADH + H+ (R03012, EC 1.1.1.23). Catalysed by histidinol dehydrogenase: hisD (GBB76_15510).
Step 10: L-Histidinal => L-Histidine. L-Histidinal + H2O + NAD+ <=> L-Histidine + NADH + H+ (R01163, EC 1.1.1.23). Catalysed by histidinol dehydrogenase: hisD.

Shikimate pathway, phosphoenolpyruvate + erythrose-4P => chorismate (module M00022, complete in this genome):
Step 1: Phosphoenolpyruvate + D-Erythrose 4-phosphate => 2-Dehydro-3-deoxy-D-arabino-heptonate 7-phosphate. Phosphoenolpyruvate + D-Erythrose 4-phosphate + H2O <=> 2-Dehydro-3-deoxy-D-arabino-heptonate 7-phosphate + Orthophosphate (R01826, EC 2.5.1.54). Catalysed by 3-deoxy-7-phosphoheptulonate synthase: GBB76_01285.
Step 2: 2-Dehydro-3-deoxy-D-arabino-heptonate 7-phosphate => 3-Dehydroquinate. 2-Dehydro-3-deoxy-D-arabino-heptonate 7-phosphate <=> 3-Dehydroquinate + Orthophosphate (R03083, EC 4.2.3.4). Catalysed by 3-dehydroquinate synthase: GBB76_08505.
Step 3: 3-Dehydroquinate => 3-Dehydroshikimate. 3-Dehydroquinate <=> 3-Dehydroshikimate + H2O (R03084, EC 4.2.1.10). Catalysed by 3-dehydroquinate dehydratase II: aroQ (GBB76_02190).
Step 4: 3-Dehydroshikimate => Shikimate. Shikimate + NADP+ <=> 3-Dehydroshikimate + NADPH + H+ (R02413, EC 1.1.1.25). Catalysed by shikimate dehydrogenase: GBB76_12850.
Step 5: Shikimate => Shikimate 3-phosphate. ATP + Shikimate <=> ADP + Shikimate 3-phosphate (R02412, EC 2.7.1.71). Catalysed by shikimate kinase: GBB76_08500.
Step 6: Shikimate 3-phosphate => 5-O-(1-Carboxyvinyl)-3-phosphoshikimate. Phosphoenolpyruvate + Shikimate 3-phosphate <=> Orthophosphate + 5-O-(1-Carboxyvinyl)-3-phosphoshikimate (R03460, EC 2.5.1.19). Catalysed by 3-phosphoshikimate 1-carboxyvinyltransferase: aroA (GBB76_13125).
Step 7: 5-O-(1-Carboxyvinyl)-3-phosphoshikimate => Chorismate. 5-O-(1-Carboxyvinyl)-3-phosphoshikimate <=> Chorismate + Orthophosphate (R01714, EC 4.2.3.5). Catalysed by chorismate synthase: aroC (GBB76_14940).

Tryptophan biosynthesis, chorismate => tryptophan (module M00023, complete in this genome):
Step 1: Chorismate => Anthranilate. Chorismate + Ammonia <=> Anthranilate + Pyruvate + H2O (R00985, EC 4.1.3.27). Catalysed by anthranilate synthase component I: GBB76_04675; anthranilate synthase component II: GBB76_04680. Alternatively: Chorismate + L-Glutamine <=> Anthranilate + Pyruvate + L-Glutamate (R00986, EC 4.1.3.27). Catalysed by anthranilate synthase component I: GBB76_04675; anthranilate synthase component II: GBB76_04680.
Step 2: Anthranilate => N-(5-Phospho-D-ribosyl)anthranilate. N-(5-Phospho-D-ribosyl)anthranilate + Diphosphate <=> Anthranilate + 5-Phospho-alpha-D-ribose 1-diphosphate (R01073, EC 2.4.2.18). Catalysed by anthranilate phosphoribosyltransferase: trpD (GBB76_04685).
Step 3: N-(5-Phospho-D-ribosyl)anthranilate <=> 1-(2-Carboxyphenylamino)-1-deoxy-D-ribulose 5-phosphate (R03509, EC 5.3.1.24). Catalysed by phosphoribosylanthranilate isomerase: GBB76_13480.
Step 4: 1-(2-Carboxyphenylamino)-1-deoxy-D-ribulose 5-phosphate => Indoleglycerol phosphate. 1-(2-Carboxyphenylamino)-1-deoxy-D-ribulose 5-phosphate <=> Indoleglycerol phosphate + CO2 + H2O (R03508, EC 4.1.1.48). Catalysed by indole-3-glycerol phosphate synthase: trpC (GBB76_04690).
Step 5: Indoleglycerol phosphate => L-Tryptophan. L-Serine + Indoleglycerol phosphate <=> L-Tryptophan + D-Glyceraldehyde 3-phosphate + H2O (R02722, EC 4.2.1.20). Catalysed by tryptophan synthase alpha chain: GBB76_13470; tryptophan synthase beta chain: trpB (GBB76_13475).

Ornithine biosynthesis, glutamate => ornithine (module M00028, complete in this genome):
Step 1: L-Glutamate => N-Acetyl-L-glutamate. Acetyl-CoA + L-Glutamate <=> CoA + N-Acetyl-L-glutamate (R00259, EC 2.3.1.1). Catalysed by glutamate N-acetyltransferase / amino-acid N-acetyltransferase: argJ (GBB76_08470).
Step 2: N-Acetyl-L-glutamate => N-Acetyl-L-glutamate 5-phosphate. ATP + N-Acetyl-L-glutamate <=> ADP + N-Acetyl-L-glutamate 5-phosphate (R02649, EC 2.7.2.8). Catalysed by acetylglutamate kinase: argB (GBB76_13880).
Step 3: N-Acetyl-L-glutamate 5-phosphate => N-Acetyl-L-glutamate 5-semialdehyde. N-Acetyl-L-glutamate 5-semialdehyde + Orthophosphate + NADP+ <=> N-Acetyl-L-glutamate 5-phosphate + NADPH + H+ (R03443, EC 1.2.1.38). Catalysed by N-acetyl-gamma-glutamyl-phosphate reductase: GBB76_02360.
Step 4: N-Acetyl-L-glutamate 5-semialdehyde => N-Acetylornithine. N-Acetylornithine + 2-Oxoglutarate <=> N-Acetyl-L-glutamate 5-semialdehyde + L-Glutamate (R02283, EC 2.6.1.11). Catalysed by acetylornithine/N-succinyldiaminopimelate aminotransferase: GBB76_15155.
Step 5: N-Acetylornithine => L-Ornithine. N-Acetylornithine + H2O <=> Acetate + L-Ornithine (R00669, EC 3.5.1.16). Catalysed by acetylornithine deacetylase: argE (GBB76_15140). Alternatively: N-Acetylornithine + L-Glutamate <=> L-Ornithine + N-Acetyl-L-glutamate (R02282, EC 2.3.1.35). Catalysed by glutamate N-acetyltransferase / amino-acid N-acetyltransferase: argJ.

Glycolysis, core module involving three-carbon compounds (module M00002, complete in this genome):
Step 1: Glycerone phosphate <=> D-Glyceraldehyde 3-phosphate. D-Glyceraldehyde 3-phosphate <=> Glycerone phosphate (R01015, EC 5.3.1.1). Catalysed by triosephosphate isomerase (TIM): GBB76_04665.
Step 2: D-Glyceraldehyde 3-phosphate <=> 3-Phospho-D-glyceroyl phosphate. D-Glyceraldehyde 3-phosphate + Orthophosphate + NAD+ <=> 3-Phospho-D-glyceroyl phosphate + NADH + H+ (R01061, EC 1.2.1.12). Catalysed by glyceraldehyde 3-phosphate dehydrogenase (phosphorylating): gap (GBB76_09265).
Step 3: 3-Phospho-D-glyceroyl phosphate <=> 3-Phospho-D-glycerate. ATP + 3-Phospho-D-glycerate <=> ADP + 3-Phospho-D-glyceroyl phosphate (R01512, EC 2.7.2.3). Catalysed by phosphoglycerate kinase: pgk (GBB76_09270).
Step 4: 3-Phospho-D-glycerate <=> 2-Phospho-D-glycerate. 2-Phospho-D-glycerate <=> 3-Phospho-D-glycerate (R01518, EC 5.4.2.11). Catalysed by 2,3-bisphosphoglycerate-dependent phosphoglycerate mutase: GBB76_16485.
Step 5: 2-Phospho-D-glycerate <=> Phosphoenolpyruvate. 2-Phospho-D-glycerate <=> Phosphoenolpyruvate + H2O (R00658, EC 4.2.1.11). Catalysed by enolase 1/2/3: GBB76_04610.
Step 6: Phosphoenolpyruvate => Pyruvate. ATP + Pyruvate <=> ADP + Phosphoenolpyruvate (R00200, EC 2.7.1.40). Catalysed by pyruvate kinase: GBB76_08405, pyk (GBB76_09735).

Pentose phosphate pathway, non-oxidative phase, fructose-6P => ribose-5P (module M00007, complete in this genome):
Step 1: D-Fructose 6-phosphate + D-Glyceraldehyde 3-phosphate <=> D-Erythrose 4-phosphate + D-Xylulose 5-phosphate (R01067, EC 2.2.1.1). Catalysed by transketolase: tkt (GBB76_09260), tkt (GBB76_17545).
Step 2: D-Erythrose 4-phosphate + D-Fructose 6-phosphate <=> Sedoheptulose 7-phosphate + D-Glyceraldehyde 3-phosphate. Sedoheptulose 7-phosphate + D-Glyceraldehyde 3-phosphate <=> D-Erythrose 4-phosphate + D-Fructose 6-phosphate (R08575, EC 2.2.1.2). Catalysed by transaldolase: tal (GBB76_13765).
Step 3: Sedoheptulose 7-phosphate + D-Glyceraldehyde 3-phosphate <=> D-Ribose 5-phosphate + D-Xylulose 5-phosphate (R01641, EC 2.2.1.1). Catalysed by transketolase: tkt.
Step 4: D-Xylulose 5-phosphate <=> D-Ribulose 5-phosphate. D-Ribulose 5-phosphate <=> D-Xylulose 5-phosphate (R01529, EC 5.1.3.1). Catalysed by ribulose-phosphate 3-epimerase: GBB76_05605, GBB76_17570.
Step 5: D-Ribulose 5-phosphate <=> D-Ribose 5-phosphate. D-Ribose 5-phosphate <=> D-Ribulose 5-phosphate (R01056, EC 5.3.1.6). Catalysed by ribose 5-phosphate isomerase A: rpiA (GBB76_01255).

Serine biosynthesis, glycerate-3P => serine (module M00020, complete in this genome):
Step 1: 3-Phospho-D-glycerate <=> 3-Phosphonooxypyruvate. 3-Phospho-D-glycerate + NAD+ <=> 3-Phosphonooxypyruvate + NADH + H+ (R01513, EC 1.1.1.95). Catalysed by D-3-phosphoglycerate dehydrogenase / 2-oxoglutarate reductase: GBB76_08960.
Step 2: 3-Phosphonooxypyruvate <=> O-Phospho-L-serine. O-Phospho-L-serine + 2-Oxoglutarate <=> 3-Phosphonooxypyruvate + L-Glutamate (R04173, EC 2.6.1.52). Catalysed by phosphoserine aminotransferase: GBB76_08965.
Step 3: O-Phospho-L-serine => L-Serine. O-Phospho-L-serine + H2O <=> L-Serine + Orthophosphate (R00582, EC 3.1.3.3). Catalysed by phosphoserine phosphatase: serB (GBB76_09510).

Citrate cycle, first carbon oxidation, oxaloacetate => 2-oxoglutarate (module M00010, complete in this genome):
Step 1: Oxaloacetate + Acetyl-CoA => Citrate. Citrate + CoA <=> Acetyl-CoA + H2O + Oxaloacetate (R00351, EC 2.3.3.1). Catalysed by citrate synthase: gltA (GBB76_04730).
Step 2: Citrate => Isocitrate. Citrate <=> cis-Aconitate + H2O (R01325, EC 4.2.1.3). Catalysed by aconitate hydratase: acnA (GBB76_11525). Then: Isocitrate <=> cis-Aconitate + H2O (R01900, EC 4.2.1.3). Catalysed by aconitate hydratase: acnA. Alternatively: Citrate <=> Isocitrate (R01324, EC 4.2.1.3). Catalysed by aconitate hydratase: acnA.
Step 3: Isocitrate => 2-Oxoglutarate. Isocitrate + NADP+ <=> Oxalosuccinate + NADPH + H+ (R01899, EC 1.1.1.42). Catalysed by isocitrate dehydrogenase: GBB76_05680, GBB76_18120. Then: Oxalosuccinate <=> 2-Oxoglutarate + CO2 (R00268, EC 1.1.1.42). Catalysed by isocitrate dehydrogenase: GBB76_05680, GBB76_18120. Alternatively: Isocitrate + NADP+ <=> 2-Oxoglutarate + CO2 + NADPH + H+ (R00267, EC 1.1.1.42). Catalysed by isocitrate dehydrogenase: GBB76_05680, GBB76_18120.

Proline biosynthesis, glutamate => proline (module M00015, complete in this genome):
Step 1: L-Glutamate => L-Glutamyl 5-phosphate. ATP + L-Glutamate <=> ADP + L-Glutamyl 5-phosphate (R00239, EC 2.7.2.11). Catalysed by glutamate 5-kinase: GBB76_11670.
Step 2: L-Glutamyl 5-phosphate => L-Glutamate 5-semialdehyde. L-Glutamate 5-semialdehyde + Orthophosphate + NADP+ <=> L-Glutamyl 5-phosphate + NADPH + H+ (R03313, EC 1.2.1.41). Catalysed by glutamate-5-semialdehyde dehydrogenase: GBB76_11335.
Step 3: L-Glutamate 5-semialdehyde => (S)-1-Pyrroline-5-carboxylate. L-Glutamate 5-semialdehyde <=> (S)-1-Pyrroline-5-carboxylate + H2O (R03314). Non-enzymatic.
Step 4: (S)-1-Pyrroline-5-carboxylate => L-Proline. L-Proline + NADP+ <=> (S)-1-Pyrroline-5-carboxylate + NADPH + H+ (R01251, EC 1.5.1.2). Catalysed by pyrroline-5-carboxylate reductase: GBB76_07050.

Arginine biosynthesis, ornithine => arginine (module M00844, complete in this genome):
Step 1: Carbamoyl phosphate + L-Ornithine => L-Citrulline. Carbamoyl phosphate + L-Ornithine <=> Orthophosphate + L-Citrulline (R01398, EC 2.1.3.3). Catalysed by ornithine carbamoyltransferase: argF (GBB76_15150), GBB76_15845.
Step 2: L-Citrulline + L-Aspartate => N-(L-Arginino)succinate. ATP + L-Citrulline + L-Aspartate <=> AMP + Diphosphate + N-(L-Arginino)succinate (R01954, EC 6.3.4.5). Catalysed by argininosuccinate synthase: GBB76_10830.
Step 3: N-(L-Arginino)succinate => L-Arginine + Fumarate. N-(L-Arginino)succinate <=> Fumarate + L-Arginine (R01086, EC 4.3.2.1). Catalysed by argininosuccinate lyase: argH (GBB76_11405).

Cysteine biosynthesis, serine => cysteine (module M00021, complete in this genome):
Step 1: L-Serine => O-Acetyl-L-serine. L-Serine + Acetyl-CoA <=> O-Acetyl-L-serine + CoA (R00586, EC 2.3.1.30). Catalysed by serine O-acetyltransferase: cysE (GBB76_05210), GBB76_09965.
Step 2: O-Acetyl-L-serine + Hydrogen sulfide => L-Cysteine. O-Acetyl-L-serine + Hydrogen sulfide <=> L-Cysteine + Acetate (R00897, EC 2.5.1.47). Catalysed by cysteine synthase: GBB76_02575, cysK (GBB76_16360).

Isoleucine biosynthesis, pyruvate => 2-oxobutanoate (module M00535, partly present):
Step 1: Pyruvate => (R)-2-Methylmalate. Reaction R07399. No gene is listed for this step.
Step 2: (R)-2-Methylmalate => 2-Methylmaleate. (R)-2-Methylmalate <=> 2-Methylmaleate + H2O (R03896, EC 4.2.1.35). Catalysed by 3-isopropylmalate/(R)-2-methylmalate dehydratase large subunit: leuC (GBB76_08350); 3-isopropylmalate/(R)-2-methylmalate dehydratase small subunit: leuD (GBB76_08330).
Step 3: 2-Methylmaleate => D-erythro-3-Methylmalate. 2-Methylmaleate + H2O <=> D-erythro-3-Methylmalate (R03898, EC 4.2.1.35). Catalysed by 3-isopropylmalate/(R)-2-methylmalate dehydratase large subunit: leuC; 3-isopropylmalate/(R)-2-methylmalate dehydratase small subunit: leuD.
Step 4: D-erythro-3-Methylmalate => 2-Oxobutanoate. 2-Oxobutanoate + CO2 + NADH + H+ <=> D-erythro-3-Methylmalate + NAD+ (R00994, EC 1.1.1.85). Catalysed by 3-isopropylmalate dehydrogenase: GBB76_01000, leuB (GBB76_08300).

Further reactions:
* N-Acetyl-L-citrulline => L-Citrulline. N-Acetyl-L-citrulline + H2O <=> Acetate + L-Citrulline (R09107, EC 3.5.1.16). Catalysed by acetylornithine deacetylase: argE.
* L-Threonine => 2-Oxobutanoate. L-Threonine <=> 2-Oxobutanoate + Ammonia (R00996, EC 4.3.1.19). Catalysed by threonine dehydratase: GBB76_03665, GBB76_05475.
* L-Methionine => S-Adenosyl-L-methionine. Orthophosphate + Diphosphate + S-Adenosyl-L-methionine <=> ATP + L-Methionine + H2O (R00177, EC 2.5.1.6). Catalysed by S-adenosylmethionine synthetase: GBB76_13620.
* S-Adenosyl-L-homocysteine => S-Ribosyl-L-homocysteine. S-Adenosyl-L-homocysteine + H2O <=> S-Ribosyl-L-homocysteine + Adenine (R00194, EC 3.2.2.9). Catalysed by adenosylhomocysteine nucleosidase: GBB76_05050.
* O-Phospho-L-homoserine => L-Threonine. O-Phospho-L-homoserine + H2O <=> L-Threonine + Orthophosphate (R01466, EC 4.2.3.1). Catalysed by threonine synthase: GBB76_00075.
* D-Fructose 1,6-bisphosphate <=> D-Glyceraldehyde 3-phosphate. D-Fructose 1,6-bisphosphate <=> Glycerone phosphate + D-Glyceraldehyde 3-phosphate (R01068, EC 4.1.2.13). Catalysed by fructose-bisphosphate aldolase, class I: GBB76_09275; fructose-bisphosphate aldolase, class II: GBB76_17550.
* Prephenate => Phenylpyruvate. Prephenate <=> Phenylpyruvate + H2O + CO2 (R01373, EC 4.2.1.51). Catalysed by prephenate dehydratase: GBB76_16090.
* Phenylpyruvate => L-Phenylalanine. L-Phenylalanine + 2-Oxoglutarate <=> Phenylpyruvate + L-Glutamate (R00694, EC 2.6.1.1, 2.6.1.9). Catalysed by aspartate aminotransferase: GBB76_06690, GBB76_08795; histidinol-phosphate aminotransferase: GBB76_11445.
* Prephenate => 3-(4-Hydroxyphenyl)pyruvate. Prephenate + NAD+ <=> 3-(4-Hydroxyphenyl)pyruvate + CO2 + NADH + H+ (R01728, EC 1.3.1.12). Catalysed by cyclohexadieny/prephenate dehydrogenase: GBB76_11440.
* 3-(4-Hydroxyphenyl)pyruvate => L-Tyrosine. L-Tyrosine + 2-Oxoglutarate <=> 3-(4-Hydroxyphenyl)pyruvate + L-Glutamate (R00734, EC 2.6.1.1, 2.6.1.9). Catalysed by aspartate aminotransferase: GBB76_06690, GBB76_08795; histidinol-phosphate aminotransferase: GBB76_11445.
* L-Arogenate => L-Tyrosine. L-Arogenate + NAD+ <=> L-Tyrosine + CO2 + NADH + H+ (R00732, EC 1.3.1.43). Catalysed by cyclohexadieny/prephenate dehydrogenase: GBB76_11440.
* L-Arogenate => L-Phenylalanine. L-Arogenate <=> L-Phenylalanine + H2O + CO2 (R00691, EC 4.2.1.51). Catalysed by prephenate dehydratase: GBB76_16090.
* D-Ribose 5-phosphate => 5-Phospho-alpha-D-ribose 1-diphosphate. ATP + D-Ribose 5-phosphate <=> AMP + 5-Phospho-alpha-D-ribose 1-diphosphate (R01049, EC 2.7.6.1). Catalysed by ribose-phosphate pyrophosphokinase: prs (GBB76_07090).
* Pyruvate => Oxaloacetate. ATP + Pyruvate + HCO3- <=> ADP + Orthophosphate + Oxaloacetate (R00344, EC 6.4.1.1). Catalysed by pyruvate carboxylase: pyc (GBB76_09730).
* 3-Methyl-2-oxobutanoic acid => alpha-Isopropylmalate. alpha-Isopropylmalate + CoA <=> Acetyl-CoA + 3-Methyl-2-oxobutanoic acid + H2O (R01213, EC 2.3.3.13). Catalysed by 2-isopropylmalate synthase: GBB76_06295.
* alpha-Isopropylmalate => (2R,3S)-3-Isopropylmalate. (2R,3S)-3-Isopropylmalate <=> alpha-Isopropylmalate (R10170, EC 4.2.1.33). Catalysed by 3-isopropylmalate/(R)-2-methylmalate dehydratase large subunit: leuC; 3-isopropylmalate/(R)-2-methylmalate dehydratase small subunit: leuD.
* (2R,3S)-3-Isopropylmalate => 4-Methyl-2-oxopentanoate. (2R,3S)-3-Isopropylmalate + NAD+ <=> 4-Methyl-2-oxopentanoate + CO2 + NADH + H+ (R10052, EC 1.1.1.85). Catalysed by 3-isopropylmalate dehydrogenase: GBB76_01000, leuB.
* L-Aspartate <=> Oxaloacetate. L-Aspartate + 2-Oxoglutarate <=> Oxaloacetate + L-Glutamate (R00355, EC 2.6.1.1). Catalysed by aspartate aminotransferase: GBB76_06690, GBB76_08795.
* L-Glutamate => L-Glutamine. ATP + L-Glutamate + Ammonia <=> ADP + Orthophosphate + L-Glutamine (R00253, EC 6.3.1.2). Catalysed by glutamine synthetase: GBB76_01425, glnA (GBB76_06005), GBB76_16590, GBB76_17495.
* L-Glutamine => L-Glutamate. 2 L-Glutamate + NADP+ <=> L-Glutamine + 2-Oxoglutarate + NADPH + H+ (R00114, EC 1.4.1.13). Catalysed by glutamate synthase (NADPH) large chain: gltB (GBB76_08155); glutamate synthase (NADPH) small chain: gltD (GBB76_08160).
* L-Threonine <=> Glycine. L-Threonine <=> Glycine + Acetaldehyde (R00751, EC 4.1.2.48). Catalysed by threonine aldolase: GBB76_12205.
* Glycine <=> L-Serine. 5,10-Methylenetetrahydrofolate + Glycine + H2O <=> Tetrahydrofolate + L-Serine (R00945, EC 2.1.2.1). Catalysed by glycine hydroxymethyltransferase: GBB76_03705, GBB76_16035, GBB76_17525.
* L-Serine => Pyruvate. L-Serine <=> Pyruvate + Ammonia (R00220, EC 4.3.1.17, 4.3.1.19). Catalysed by L-serine dehydratase: GBB76_09005; threonine dehydratase: GBB76_03665, GBB76_05475.
* (S)-1-Pyrroline-5-carboxylate => L-Proline. L-Proline + NAD+ <=> (S)-1-Pyrroline-5-carboxylate + NADH + H+ (R01248, EC 1.5.1.2). Catalysed by pyrroline-5-carboxylate reductase: GBB76_07050.
* O-Phospho-L-serine => L-Cysteine. O-Phospho-L-serine + Hydrogen sulfide <=> L-Cysteine + Orthophosphate (R07274, EC 2.5.1.47). Catalysed by cysteine synthase: GBB76_02575, cysK.
* L-Histidinol => L-Histidine. L-Histidinol + 2 NAD+ + H2O <=> L-Histidine + 2 NADH + 2 H+ (R01158, EC 1.1.1.23). Catalysed by histidinol dehydrogenase: hisD.
* L-Leucine <=> 4-Methyl-2-oxopentanoate. L-Leucine + 2-Oxoglutarate <=> 4-Methyl-2-oxopentanoate + L-Glutamate (R01090, EC 2.6.1.42). Catalysed by branched-chain amino acid aminotransferase: GBB76_00315, GBB76_06290, GBB76_07020.

Modules complete in this genome:
* Valine/isoleucine biosynthesis, pyruvate => valine / 2-oxobutanoate => isoleucine (M00019)
* Serine biosynthesis, glycerate-3P => serine (M00020)
* Cysteine biosynthesis, serine => cysteine (M00021)
* Shikimate pathway, phosphoenolpyruvate + erythrose-4P => chorismate (M00022)
* Tryptophan biosynthesis, chorismate => tryptophan (M00023)
* Histidine biosynthesis, PRPP => histidine (M00026)
* Ornithine biosynthesis, glutamate => ornithine (M00028)
* Citrate cycle, first carbon oxidation, oxaloacetate => 2-oxoglutarate (M00010)
* Glycolysis, core module involving three-carbon compounds (M00002)
* PRPP biosynthesis, ribose-5P => PRPP (M00005)
* Pentose phosphate pathway, non-oxidative phase, fructose-6P => ribose-5P (M00007)
* Proline biosynthesis, glutamate => proline (M00015)
* Lysine biosynthesis, succinyl-DAP pathway, aspartate => lysine (M00016)
* Methionine biosynthesis, aspartate => homoserine => methionine (M00017)
* Threonine biosynthesis, aspartate => homoserine => threonine (M00018)
* Isoleucine biosynthesis, threonine => 2-oxobutanoate => isoleucine (M00570)
* Leucine biosynthesis, 2-oxoisovalerate => 2-oxoisocaproate (M00432)
* Arginine biosynthesis, ornithine => arginine (M00844)
